Dioxin degradation - Enterobacteriaceae bacterium bta3-1
KEGG pathway ebb00621
Organism: Enterobacteriaceae bacterium bta3-1 (Prokaryotes > Bacteria > Enterobacteria > unclassified Enterobacteriaceae)
Derived from the reference map by orthology, which does not show that the pathway is active here.
Only part of this genome's gene assignments is listed here.
Class: Metabolism > Xenobiotics biodegradation and metabolism

Dioxins and dioxin-like compounds, including PCDDs, PCDFs and PCBs, are persistent organic pollutants (POPs) that are resistant to environmental degradation. However, POPs can be degraded by certain microorganisms with acquisition of a novel set of enzymes, such as biphenyl degradation by Paraburkholderia xenovorans LB400 involving four novel enzymes encoded in operon-like structures. DDT, another POP, and carbazol are also known to be degraded in similar pathways.

Reactions:
- 2-Hydroxymuconate <=> gamma-Oxalocrotonate (R03966, EC 5.3.2.6). Catalysed by 4-oxalocrotonate tautomerase: F652_3161.
